One subsystem of MD1_refined (SystemsBioinformatics/pub-data), a genome-scale metabolic model of Pseudomonas putida KT2440: 12 reactions and 12 genes.

- ATP [cytosol] + H2O [cytosol] + Sulfate [periplasm] => ADP [cytosol] + H+ [cytosol] + Phosphate [cytosol] + Sulfate [cytosol]. Sulfate transport via ABC system (periplasm) (EC 3.6.3.25), encoded by PP_5171 and PP_5170 and PP_5168 and PP_5169.
- ATP + H+ + Sulfate => Adenosine 5'-phosphosulfate + Diphosphate in the cytosol. Sulfate adenylyltransferase (EC 2.7.7.4), encoded by PP_1304 and PP_1303.
- Adenosine 5'-phosphosulfate + Reduced thioredoxin => AMP + 2 H+ + Sulfite + Oxidized thioredoxin in the cytosol. Adenosine 5'-phosphosulfate reductase; (EC 1.8.4.10), encoded by PP_2328.
- 5 H+ + 3 NADPH + Sulfite => 3 H2O + Hydrogen sulfide + 3 NADP+ in the cytosol. Sulfite reductase (NADPH2) (EC 1.8.1.2), encoded by PP_2371 and PP_0860.
- 2-Oxoglutarate + O2 + Taurine => Aminoacetaldehyde + CO2 + H+ + Sulfite + Succinate in the cytosol. Taurine dioxygenase (EC 1.14.11.17), encoded by PP_0230.
- ATP [cytosol] + H2O [cytosol] + Thiosulfate [periplasm] => ADP [cytosol] + H+ [cytosol] + Phosphate [cytosol] + Thiosulfate [cytosol]. Thiosulfate transport via ABC system (periplasm) (EC 3.6.3.25), encoded by PP_5171 and PP_5170 and PP_5168 and PP_5169.
- Reduced FMN + Isethionic acid + O2 => FMN + Glycolaldehyde + H2O + H+ + Sulfite in the cytosol. FMNH2-dependent monooxygenase (EC 1.14.14.5), encoded by PP_0238.
- FMN + H+ + NADPH => Reduced FMN + NADP+ in the cytosol. FMN reductase (EC 1.5.1.-, 1.5.1.38, 1.5.1.39), encoded by PP_0236.
- Reduced FMN + Methanesulfonate + O2 => Formaldehyde + FMN + H2O + H+ + Sulfite in the cytosol. FMNH2-dependent monooxygenase (methanesulfonate) (EC 1.14.14.34, 1.14.14.5), encoded by PP_0238.
- Ethanesulfonate + Reduced FMN + O2 => Acetaldehyde + FMN + H2O + H+ + Sulfite in the cytosol. FMNH2-dependent monooxygenase (ethanesulfonate), encoded by PP_0238.
- Reduced FMN + O2 + Pentanesulfonate => FMN + H2O + H+ + Pentanal + Sulfite in the cytosol. FMNH2 dependent monooxygenase  pentanesulfonate, encoded by PP_0238.
- Reduced FMN + O2 + Taurine => Aminoacetaldehyde + FMN + H2O + H+ + Sulfite in the cytosol. FMNH2 dependent monooxygenase, encoded by PP_0238.

Subsystem: Sulfur Metabolism